AGORA2 Escherichia coli 2741950: O-glycan degradation
Organism: Escherichia coli 2741950
5 reactions and 2 genes.

1. GD1b synthase (GD1BS)
   CMP-N-acetyl-beta-neuraminate(2-) + ganglioside GM1 ⇌ CMP + GD1b + H+  (cytosol)
   Genes: EC2741950_RS03885

2. GD2 synthase (GD2S)
   N-Acetyl-D-galactosaminyl-1,4-beta-N-acetylneuraminyl-2,3-alpha-D- galactosyl-1,4-beta-D-glucosylceramide + CMP-N-acetyl-beta-neuraminate(2-) ⇌ CMP + GD2 + H+  (cytosol)
   Genes: EC2741950_RS03885

3. GQ1 synthase (GQ1S)
   CMP-N-acetyl-beta-neuraminate(2-) + GT1a ⇌ CMP + GQ1 + H+  (cytosol)
   Genes: EC2741950_RS03885

4. GT1b synthase (GT1BS)
   CMP-N-acetyl-beta-neuraminate(2-) + N-acetylneuraminosyl-D-galactosyl-N-acetyl-D-galactosaminyl-(N-acetylneuraminosyl)-D-galactosyl-D-glucosylceramide dianion ⇌ CMP + GT1b + H+  (cytosol)
   Genes: EC2741950_RS03885

5. Sialidase, Cytosol (Neu2) (NEU23)
   GT1b + H2O → N-acetylneuraminate + GD1b  (cytosol)
   Genes: WP_000871505.1